gapfilled_cpd00016_c0 (C-CoMP-STC/GEM-mit1002): Fatty acid biosynthesis
Organism: an organism or community that the file does not name
35 reactions and 18 genes.
The model file names no subsystems; reactions are grouped by the subsystem or pathway that their identifiers have in BiGG, VMH, KEGG or MetaCyc, so a group may be only a fragment of its pathway.

reaction | equation | compartment | EC | gene rule | PMID
rxn05334_c0: (3R)-3-Hydroxybutanoyl-[acyl-carrier-protein] hydro-lyase | (R)-3-Hydroxyoctanoyl-[acyl-carrier protein] <=> H2O + (2E)-Octenoyl-[acp] | cytosol | 2.3.1.85, 2.3.1.86, 4.2.1.58 | 1960 or 988 | -
rxn05325_c0: Octanoyl-[acyl-carrier protein]:malonyl-CoA C-acyltransferase(decarboxylating, oxoacyl- and enoyl-reducing) | NADH + H+ + (2E)-Octenoyl-[acp] => NAD + Octanoyl-ACP | cytosol | 1.3.1.9, 2.3.1.86 | 3377 | -
rxn05343_c0: Octanoyl-[acyl-carrier protein]:malonyl-[acyl-carrier-protein] C-acyltransferase (decarboxylating) | Octanoyl-ACP + Malonyl-acyl-carrierprotein- => CO2 + 3-oxodecanoyl-acp + ACP | cytosol | 2.3.1.179, 2.3.1.180, 2.3.1.41 | 2453 or 1666 | -
rxn05338_c0: (3R)-3-Hydroxydecanoyl-[acyl-carrier-protein]:NADP+ oxidoreductase | NADP + (R)-3-Hydroxydecanoyl-[acyl-carrier protein] <=> NADPH + H+ + 3-oxodecanoyl-acp | cytosol | 1.1.1.100, 2.3.1.85, 2.3.1.86 | 1664 | -
rxn05458_c0: [Acyl-carrier-protein] acetyltransferase | CoA + H+ + hexadecanoyl-acp <=> Palmitoyl-CoA + ACP | cytosol | - | 1663 | -
rxn05465_c0: Malonyl-CoA:[acyl-carrier-protein] S-malonyltransferase | H+ + Malonyl-CoA + ACP <=> CoA + Malonyl-acyl-carrierprotein- | cytosol | 2.3.1.39, 2.3.1.85, 2.3.1.86 | 1665 or 1663 | -
rxn05346_c0: butyryl-[acyl-carrier protein]:malonyl-[acyl-carrier-protein] C-acyltransferase (decarboxylating) | Butyryl-ACP + Malonyl-acyl-carrierprotein- => CO2 + 3-Oxohexanoyl-[acp] + ACP | cytosol | 2.3.1.179, 2.3.1.180, 2.3.1.41 | 2453 or 1666 | -
rxn05337_c0: (3R)-3-Hydroxyhexanoyl-[acyl-carrier-protein]:NADP+ oxidoreductase | NADP + D-3-Hydroxyhexanoyl-[acp] <=> NADPH + 3-Oxohexanoyl-[acp] | cytosol | 1.1.1.100, 2.3.1.85, 2.3.1.86 | 1664 | -
rxn05349_c0: acetyl-CoA:[acyl-carrier-protein] S-acetyltransferase | Acetyl-CoA + ACP <=> CoA + Acetyl-ACP | cytosol | 2.3.1.179, 2.3.1.180, 2.3.1.38 | 1665 | -
rxn05347_c0: Acyl-[acyl-carrier-protein]:malonyl-[acyl-carrier-protein] C-acyltransferase (decarboxylating) | Malonyl-acyl-carrierprotein- + Acetyl-ACP => CO2 + Acetoacetyl-ACP + ACP | cytosol | 2.3.1.179, 2.3.1.180, 2.3.1.41 | 2453 or 1666 | -
rxn05339_c0: (3R)-3-Hydroxybutanoyl-[acyl-carrier protein]:NADP+ oxidoreductase | NADP + (R)-3-Hydroxybutanoyl-[acyl-carrier protein] <=> NADPH + Acetoacetyl-ACP | cytosol | 1.1.1.100, 2.3.1.85, 2.3.1.86 | 1664 | -
rxn05350_c0: hexanoyl-[acyl-carrier protein]:malonyl-[acyl-carrier-protein] C-acyltransferase (decarboxylating) | H+ + Hexanoyl-ACP + Malonyl-acyl-carrierprotein- => CO2 + 3-oxooctanoyl-acp + ACP | cytosol | 2.3.1.179, 2.3.1.180, 2.3.1.41 | 2453 or 1666 | -
rxn05341_c0: (3R)-3-Hydroxyoctanoyl-[acyl-carrier-protein]:NADP+ oxidoreductase | NADP + (R)-3-Hydroxyoctanoyl-[acyl-carrier protein] <=> NADPH + H+ + 3-oxooctanoyl-acp | cytosol | 1.1.1.100, 2.3.1.85, 2.3.1.86 | 1664 | -
rxn08766_c0: FabH | Acetyl-CoA + Malonyl-acyl-carrierprotein- => CoA + CO2 + Acetoacetyl-ACP | cytosol | 2.3.1.180 | 1662 | -
rxn05348_c0: Decanoyl-[acyl-carrier protein]:malonyl-[acyl-carrier-protein] C-acyltransferase (decarboxylating) | Decanoyl-ACP + Malonyl-acyl-carrierprotein- => CO2 + 3-oxododecanoyl-acp + ACP | cytosol | 2.3.1.179, 2.3.1.180, 2.3.1.41 | 2453 or 1666 | -
rxn05340_c0: (3R)-3-Hydroxydodecanoyl-[acyl-carrier-protein]:NADP+ oxidoreductase | NADP + D-3-Hydroxydodecanoyl-[acp] <=> NADPH + 3-oxododecanoyl-acp | cytosol | 1.1.1.100, 2.3.1.85, 2.3.1.86 | 1664 | -
rxn05345_c0: dodecanoyl-[acyl-carrier-protein]:malonyl-[acyl-carrier-protein] C-acyltransferase (decarboxylating) | Dodecanoyl-ACP + Malonyl-acyl-carrierprotein- => CO2 + 3-oxotetradecanoyl-acp + ACP | cytosol | 2.3.1.179, 2.3.1.180, 2.3.1.41 | 2453 or 1666 | -
rxn05342_c0: (3R)-3-Hydroxytetradecanoyl-[acyl-carrier-protein]:NADP+ oxidoreductase | NADP + HMA <=> NADPH + 3-oxotetradecanoyl-acp | cytosol | 1.1.1.100, 2.3.1.85, 2.3.1.86 | 1664 | -
rxn05344_c0: Tetradecanoyl-[acyl-carrier protein]:malonyl-[acyl-carrier-protein] C-acyltransferase (decarboxylating) | Myristoyl-ACP + Malonyl-acyl-carrierprotein- => CO2 + 3-oxohexadecanoyl-acp + ACP | cytosol | 2.3.1.179, 2.3.1.180, 2.3.1.41 | 2453 or 1666 | -
rxn05336_c0: (3R)-3-Hydroxypalmitoyl-[acyl-carrier-protein]:NADP+ oxidoreductase | NADP + R-3-hydroxypalmitoyl-acyl-carrierprotein- <=> NADPH + 3-oxohexadecanoyl-acp | cytosol | 1.1.1.100, 2.3.1.85, 2.3.1.86 | 1664 | -
rxn05329_c0: (3R)-3-Hydroxybutanoyl-[acyl-carrier-protein] hydro-lyase | (R)-3-Hydroxybutanoyl-[acyl-carrier protein] <=> H2O + But-2-enoyl-[acyl-carrier protein] | cytosol | 4.2.1.58 | 988 or 1960 | -
rxn05322_c0: Butyryl-[acyl-carrier protein]:malonyl-CoA C-acyltransferase(decarboxylating, oxoacyl- and enoyl-reducing) | NADH + 2 H+ + But-2-enoyl-[acyl-carrier protein] => NAD + Butyryl-ACP | cytosol | 1.3.1.9, 2.3.1.86 | 3377 | -
rxn05335_c0: (3R)-3-Hydroxypalmitoyl-[acyl-carrier-protein] hydro-lyase | HMA <=> H2O + (2E)-Tetradecenoyl-[acp] | cytosol | 2.3.1.85, 2.3.1.86, 4.2.1.59 | 1960 | -
rxn05323_c0: Tetradecanoyl-[acyl-carrier protein]:malonyl-CoA C-acyltransferase(decarboxylating, oxoacyl- and enoyl-reducing) | NADH + 2 H+ + (2E)-Tetradecenoyl-[acp] => NAD + Myristoyl-ACP | cytosol | 1.3.1.9, 2.3.1.86 | 3377 | -
rxn05330_c0: (3R)-3-Hydroxybutanoyl-[acyl-carrier-protein] hydro-lyase | D-3-Hydroxyhexanoyl-[acp] <=> H2O + (2E)-Hexenoyl-[acp] | cytosol | 2.3.1.85, 2.3.1.86, 4.2.1.58 | 988 or 1960 | -
rxn05326_c0: Hexanoyl-[acyl-carrier protein]:malonyl-CoA C-acyltransferase(decarboxylating, oxoacyl- and enoyl-reducing) | NADH + H+ + (2E)-Hexenoyl-[acp] => NAD + Hexanoyl-ACP | cytosol | 1.3.1.9, 2.3.1.86 | 3377 | -
rxn00947_c0: Palmitate:CoA ligase (AMP-forming) | ATP + CoA + Palmitate => PPi + AMP + H+ + Palmitoyl-CoA | cytosol | 6.2.1.3 | 2502 or 3251 or 2279 or 2454 or 744 or 2455 or 781 | -
rxn05331_c0: (3R)-3-Hydroxybutanoyl-[acyl-carrier-protein] hydro-lyase | D-3-Hydroxydodecanoyl-[acp] <=> H2O + (2E)-Dodecenoyl-[acp] | cytosol | 2.3.1.85, 2.3.1.86, 4.2.1.58 | 988 or 1960 | -
rxn05324_c0: Dodecanoyl-[acyl-carrier protein]:malonyl-CoA C-acyltransferase(decarboxylating, oxoacyl- and enoyl-reducing) | NADH + 2 H+ + (2E)-Dodecenoyl-[acp] => NAD + Dodecanoyl-ACP | cytosol | 1.3.1.9, 2.3.1.86 | 3377 | -
rxn00533_c0: Acetyl-CoA:carbon-dioxide ligase (ADP-forming) | ATP + Acetyl-CoA + H2CO3 => ADP + Phosphate + H+ + Malonyl-CoA | cytosol | 6.4.1.2 | 993 or 2443 | -
rxn05332_c0: (3R)-3-Hydroxypalmitoyl-[acyl-carrier-protein] hydro-lyase | R-3-hydroxypalmitoyl-acyl-carrierprotein- <=> H2O + (2E)-Hexadecenoyl-[acp] | cytosol | 2.3.1.85, 2.3.1.86, 4.2.1.61 | 988 or 1960 | -
rxn05328_c0: Hexadecanoyl-[acyl-carrier protein]:malonyl-CoA C-acyltransferase(decarboxylating, oxoacyl- and enoyl-reducing) | NADH + H+ + (2E)-Hexadecenoyl-[acp] => NAD + hexadecanoyl-acp | cytosol | 1.3.1.9, 2.3.1.86 | 3377 | -
rxn05333_c0: (3R)-3-Hydroxybutanoyl-[acyl-carrier-protein] hydro-lyase | (R)-3-Hydroxydecanoyl-[acyl-carrier protein] <=> H2O + H+ + (2E)-Decenoyl-[acp] | cytosol | 2.3.1.85, 2.3.1.86, 4.2.1.58 | 1960 | -
rxn05327_c0: Decanoyl-[acyl-carrier protein]:malonyl-CoA C-acyltransferase(decarboxylating, oxoacyl- and enoyl-reducing) | NADH + 2 H+ + (2E)-Decenoyl-[acp] => NAD + Decanoyl-ACP | cytosol | 1.3.1.9, 2.3.1.86 | 3377 | -
rxn07455_c0: decenoyl-[acyl-carrier-protein] delta2-trans-delta3-cis-isomerase | (2E)-Decenoyl-[acp] <=> cis-3-Decenoyl-[acyl-carrier protein] | cytosol | 5.3.3.14 | 1960 or 1960 | -

Genes: 1960, 988, 2453, 1666, 3377, 1662, 1663, 1664, 1665, 2502, 3251, 2279, 2454, 744, 2455, 781, 993, 2443